Cell wall biosynthesis in Salmonella enterica subsp enterica serovar Dublin str CT 02021853
Subsystem of AGORA2 Salmonella enterica subsp enterica serovar Dublin str CT 02021853, a genome-scale metabolic model of Salmonella enterica subsp enterica serovar Dublin str CT 02021853, version 2.01. It holds 38 reactions and 39 genes.

1. R07384
   CMP + 2 H+ + Plasmenylethanolamine ⇌ 1-Alkenyl-2-acylglycerol + CDP-ethanolamine(1-)  (cytosol)
   Genes: SED_RS01065 or WP_000964141.1

2. Ethanolamine ammonia-lyase, EC 4.3.1.7
   Ethanolamine → Acetaldehyde + Ammonium  (cytosol)
   Genes: SED_RS13825 or (SED_RS13820 or WP_000372354.1) or (SED_RS10590 or WP_000423763.1)

3. Ethanolamine phosphorylase, EC 4.99.1.-
   Ethanolamine + phosphate → (2-Aminoethyl)phosphonate + Hydrogen peroxide  (cytosol)
   Genes: SED_RS18560 or SED_RS11655

4. glucosamine-1-phosphate N-acetyltransferase, EC 2.3.1.157
   Acetyl-CoA + D-Glucosamine 1-phosphate → N-Acetyl-D-glucosamine 1-phosphate + CoA + H+  (cytosol)
   Genes: 439851.8.4187_5_4.peg

5. glutamine synthetase (uaaAgld), EC 6.3.1.2
   ATP + Ammonium + Undecaprenyl-diphospho-N-acetylmuramoyl-(N-acetylglucosamine)-L-alanyl-D-glutamyl-L-lysyl-D-alanyl-D-alanine → ADP + H+ + phosphate + Undecaprenyl-diphospho-N-acetylmuramoyl-(N-acetylglucosamine)-L-alanyl-D-glutaminyl-L-lysyl-D-alanyl-D-alanine  (cytosol)
   Genes: SED_RS21160

6. Hexadecanoyl(palmitoyl)-glycerol-3-phosphate O-acyltransferase
   Glycerol 3-phosphate + fa6coa,Iso-C16:0 CoA Isohexadecanoyl-CoA ⇌ 1-hexadecanoyl-sn-glycerol 3-phosphate + CoA  (cytosol)
   Genes: (WP_001272784.1 or SED_RS22225) or (SED_RS10790 and SED_RS17220)

7. phosphoglucosamine mutase, EC 5.4.2.10
   D-Glucosamine 1-phosphate ⇌ D-Glucosamine 6-phosphate  (cytosol)
   Genes: 439851.8.3600_3.peg

8. Stearoyl-glycerol-3-phosphate O-acyltransferase
   Glycerol 3-phosphate + Stearoyl-CoA (n-C18:0CoA) → 1-octadecanoyl-sn-glycerol 3-phosphate + CoA  (cytosol)
   Genes: (SED_RS22225 or WP_001272784.1) or (SED_RS10790 and SED_RS17220)

9. Tetradecanoyl-CoA(myristoyl)-glycerol-3-phosphate O-acyltransferase
   Glycerol 3-phosphate + Tetradecanoyl-CoA (n-C14:0CoA) ⇌ 1-tetradecanoyl-sn-glycerol 3-phosphate + CoA  (cytosol)
   Genes: (WP_001272784.1 or SED_RS22225) or (SED_RS10790 and SED_RS17220)

10. dTDP-4-amino-4,6-dideoxy-D-glucose transaminase, EC 2.6.1.59
   dTDP-4-dehydro-6-deoxy-alpha-D-glucose(2-) + L-glutamate → 2-Oxoglutarate + dTDP-4-amino-4,6-dideoxy-D-galactose  (cytosol)
   Genes: SED_RS20770

11. dTDP-4-amino-4,6-dideoxy-D-glucose acetyltransferase, EC 2.3.1.210
   Acetyl-CoA + dTDP-4-amino-4,6-dideoxy-D-galactose → CoA + dTDP-4-acetamido-4,6-dideoxy-D-galactose + H+  (cytosol)
   Genes: SED_RS20765

12. DTDP-4-Dehydrorhamnose 3, 5-Epimerase, EC 5.1.3.13
   dTDP-4-dehydro-6-deoxy-alpha-D-glucose(2-) → dTDP-4-dehydro-6-deoxy-L-mannose(2-)  (cytosol)
   Genes: WP_001523512.1 or SED_RS12010

13. myristoyl-lipoteichoic acid synthesis (n=24), linked, N-acetylglucosamine substituted, EC 2.7.8.-
   Myristoyllipoteichoic acid (n=24), linked, unsubstituted + 24 UDP-N-acetyl-alpha-D-glucosamine(2-) ⇌ 24 H+ + Myristoyllipoteichoic acid (n=24), linked, N-acetyl-D-glucosamine + 24 UDP  (cytosol)
   Genes: SED_RS20735

14. palmitoyl-lipoteichoic acid synthesis (n=24), linked, N-acetylglucosamine substituted, EC 2.7.8.-
   Palmitoyllipoteichoic acid (n=24), linked, unsubstituted + 24 UDP-N-acetyl-alpha-D-glucosamine(2-) ⇌ 24 H+ + Palmitoyllipoteichoic acid (n=24), linked, N-acetyl-D-glucosamine + 24 UDP  (cytosol)
   Genes: SED_RS20735

15. stearoyl-lipoteichoic acid synthesis (n=24), linked, N-acetylglucosamine substituted, EC 2.7.8.-
   Stearoyllipoteichoic acid (n=24), linked, unsubstituted + 24 UDP-N-acetyl-alpha-D-glucosamine(2-) ⇌ 24 H+ + Stearoyllipoteichoic acid (n=24), linked, N-acetyl-D-glucosamine + 24 UDP  (cytosol)
   Genes: SED_RS20735

16. anteisopentadecanoyl-lipoteichoic acid synthesis (n=24), linked, N-acetylglucosamine substituted, EC 2.7.8.-
   Anteisopentadecanoyllipoteichoic acid (n=24), linked, unsubstituted + 24 UDP-N-acetyl-alpha-D-glucosamine(2-) ⇌ Anteisopentadecanoyllipoteichoic acid (n=24), linked, N-acetyl-D-glucosamine + 24 H+ + 24 UDP  (cytosol)
   Genes: SED_RS20735

17. anteisoheptadecanoyl-lipoteichoic acid synthesis (n=24), linked, N-acetylglucosamine substituted, EC 2.7.8.-
   Anteisoheptadecanoyllipoteichoic acid (n=24), linked, unsubstituted + 24 UDP-N-acetyl-alpha-D-glucosamine(2-) ⇌ Anteisoheptadecanoyllipoteichoic acid (n=24), linked, N-acetyl-D-glucosamine + 24 H+ + 24 UDP  (cytosol)
   Genes: SED_RS20735

18. isotetradecanoyl-lipoteichoic acid synthesis (n=24), linked, N-acetylglucosamine substituted, EC 2.7.8.-
   Isotetradecanoyllipoteichoic acid (n=24), linked, unsubstituted + 24 UDP-N-acetyl-alpha-D-glucosamine(2-) ⇌ 24 H+ + Isotetradecanoyllipoteichoic acid (n=24), linked, N-acetyl-D-glucosamine + 24 UDP  (cytosol)
   Genes: SED_RS20735

19. isopentadecanoyl-lipoteichoic acid synthesis (n=24), linked, N-acetylglucosamine substituted, EC 2.7.8.-
   Isopentadecanoyllipoteichoic acid (n=24), linked, unsubstituted + 24 UDP-N-acetyl-alpha-D-glucosamine(2-) ⇌ 24 H+ + Isopentadecanoyllipoteichoic acid (n=24), linked, N-acetyl-D-glucosamine + 24 UDP  (cytosol)
   Genes: SED_RS20735

20. isohexadecanoyl-lipoteichoic acid synthesis (n=24), linked, N-acetylglucosamine substituted, EC 2.7.8.-
   Isohexadecanoyllipoteichoic acid (n=24), linked, unsubstituted + 24 UDP-N-acetyl-alpha-D-glucosamine(2-) ⇌ 24 H+ + Isohexadecanoyllipoteichoic acid (n=24), linked, N-acetyl-D-glucosamine + 24 UDP  (cytosol)
   Genes: SED_RS20735

21. isoheptadecanoyl-lipoteichoic acid synthesis (n=24), linked, N-acetylglucosamine substituted, EC 2.7.8.-
   Isoheptadecanoyllipoteichoic acid (n=24), linked, unsubstituted + 24 UDP-N-acetyl-alpha-D-glucosamine(2-) ⇌ 24 H+ + Isoheptadecanoyllipoteichoic acid (n=24), linked, N-acetyl-D-glucosamine + 24 UDP  (cytosol)
   Genes: SED_RS20735

22. UDP-N-acetylenolpyruvoylglucosamine reductase, EC 1.1.1.158
   H+ + NADPH + UDP-N-acetyl-3-O-(1-carboxyvinyl)-D-glucosamine → NADP+ + UDP-N-acetylmuramate  (cytosol)
   Genes: WP_000149781.1 or SED_RS21835

23. UDP-N-acetylmuramoyl-L-alanine synthetase, EC 6.3.2.8
   L-alanine + ATP + UDP-N-acetylmuramate → ADP + H+ + phosphate + UDP-N-acetylmuramoyl-L-alanine  (cytosol)
   Genes: SED_RS01085 or (WP_000167219.1 or WP_000919233.1)

24. UDP-N-acetylmuramoyl-L-alanyl-D-glutamate synthetase, EC 6.3.2.9
   ATP + D-Glutamate + UDP-N-acetylmuramoyl-L-alanine → ADP + H+ + phosphate + UDP-N-acetylmuramoyl-L-alanyl-D-glutamate  (cytosol)
   Genes: SED_RS01070

25. UDP-N-acetylmuramoyl-L-alanyl-D-glutamate:L-lysine ligase
   ATP + L-lysine + UDP-N-acetylmuramoyl-L-alanyl-D-glutamate ⇌ ADP + H+ + phosphate + UDP-N-acetylmuramoyl-L-alanyl-alpha-D-glutamyl-L-lysine  (cytosol)
   Genes: SED_RS16480 or WP_001574944.1

26. UDP-N-acetylmuramoyl-L-alanyl-D-glutamyl-meso-2,6-diaminopimelate synthetase, EC 6.3.2.13
   meso-2,6-Diaminoheptanedioate + ATP + UDP-N-acetylmuramoyl-L-alanyl-D-glutamate → ADP + H+ + phosphate + UDP-N-acetylmuramoyl-L-alanyl-D-gamma-glutamyl-meso-2,6-diaminopimelate  (cytosol)
   Genes: SED_RS01055

27. UDP-N-acetylmuramoyl-L-alanyl-D-glutamyl-meso-2,6-diaminopimeloyl-D-alanyl-D-alanine synthetase, EC 6.3.2.15
   D-Alanyl-D-alanine + ATP + UDP-N-acetylmuramoyl-L-alanyl-D-gamma-glutamyl-meso-2,6-diaminopimelate → ADP + H+ + phosphate + UDP-N-acetylmuramoyl-L-alanyl-D-glutamyl-meso-2,6-diaminopimeloyl-D-alanyl-D-alanine  (cytosol)

28. phospho-N-acetylmuramoyl-pentapeptide-transferase (meso-2,6-diaminopimelate), EC 2.7.8.13
   Undecaprenyl phosphate + UDP-N-acetylmuramoyl-L-alanyl-D-glutamyl-meso-2,6-diaminopimeloyl-D-alanyl-D-alanine → Undecaprenyl-diphospho-N-acetylmuramoyl-L-alanyl-D-glutamyl-meso-2,6-diaminopimeloyl-D-alanyl-D-alanine + UMP  (cytosol)
   Genes: WP_000964141.1 or SED_RS01065

29. UDP-N-acetylglucosamine-N-acetylmuramyl-(pentapeptide)pyrophosphoryl-undecaprenol N-acetylglucosamine transferase, EC 2.4.1.227
   UDP-N-acetyl-alpha-D-glucosamine(2-) + Undecaprenyl-diphospho-N-acetylmuramoyl-L-alanyl-D-glutamyl-meso-2,6-diaminopimeloyl-D-alanyl-D-alanine → H+ + Undecaprenyl-diphospho-N-acetylmuramoyl-(N-acetylglucosamine)-L-ala-D-glu-meso-2,6-diaminopimeloyl-D-ala-D-ala + UDP  (cytosol)
   Genes: WP_000016616.1 or SED_RS01080

30. glutamine synthetase (uaagmda), EC 6.3.1.2
   ATP + Ammonium + Undecaprenyl-diphospho-N-acetylmuramoyl-(N-acetylglucosamine)-L-ala-D-glu-meso-2,6-diaminopimeloyl-D-ala-D-ala → ADP + H+ + phosphate + Undecaprenyl-diphospho-N-acetylmuramoyl-(N-acetylglucosamine)-L-alanyl-D-glutaminyl-meso-2,6-diaminopimeloyl-D-alanyl-D-alanine  (cytosol)
   Genes: SED_RS21160

31. Peptidoglycan subunit synthesis
   Peptidoglycan polymer (n-1 subunits) + H+ + Undecaprenyl-diphospho-N-acetylmuramoyl-(N-acetylglucosamine)-L-ala-D-glu-meso-2,6-diaminopimeloyl-D-ala-D-ala → Peptidoglycan polymer (n subunits) + CO2 + Undecaprenyl diphosphate  (cytosol)
   Genes: SED_RS18635 or SED_RS01405

32. undecaprenyl-diphosphatase, EC 3.6.1.27
   H2O + Undecaprenyl diphosphate → H+ + phosphate + Undecaprenyl phosphate  (cytosol)
   Genes: WP_001281934.1 or SED_RS17210 or WP_001531378.1

33. UDP-N-acetylglucosamine:undecaprenylphosphate N-acetylglucosamine -1-phosphate transferase, EC 2.7.8.33
   UDP-N-acetyl-alpha-D-glucosamine(2-) + Undecaprenyl phosphate → UMP + Undecaprenyl diphospho N-acetyl-glucosamine  (cytosol)
   Genes: SED_RS20735

34. phospho-N-acetylmuramoyl-pentapeptide-transferase (gamma-glutamate), EC 2.7.8.13
   UDP-N-acetylmuramoyl-L-alanyl-gamma-D-glutamyl-L-lysyl-D-alanyl-D-alanine + Undecaprenyl phosphate → Undecaprenyl-diphospho-N-acetylmuramoyl-L-alanyl-gamma-D-glutamyl-L-lysyl-D-alanyl-D-alanine + UMP  (cytosol)
   Genes: WP_000964141.1 or SED_RS01065

35. UDP-N-acetylglucosamine-N-acetylmuramyl-(pentapeptide)pyrophosphoryl-undecaprenol N-acetylglucosamine transferase, EC 2.4.1.227
   Undecaprenyl-diphospho-N-acetylmuramoyl-L-alanyl-gamma-D-glutamyl-L-lysyl-D-alanyl-D-alanine + UDP-N-acetyl-alpha-D-glucosamine(2-) → H+ + Undecaprenyl-diphospho-N-acetylmuramoyl-(N-acetylglucosamine)-L-alanyl-gamma-D-glutamyl-L-lysyl-D-alanyl-D-alanine + UDP  (cytosol)
   Genes: SED_RS01080 or WP_000016616.1

36. glutamine synthetase (uaaGgla), EC 6.3.1.2
   ATP + Ammonium + Undecaprenyl-diphospho-N-acetylmuramoyl-(N-acetylglucosamine)-L-alanyl-gamma-D-glutamyl-L-lysyl-D-alanyl-D-alanine → ADP + H+ + phosphate + Undecaprenyl-diphospho-N-acetylmuramoyl-(N-acetylglucosamine)-L-alanyl-D-isoglutaminyl-L-lysyl-D-alanyl-D-alanine  (cytosol)
   Genes: SED_RS21160

37. Undecaprenyl diphosphate synthase, EC 2.5.1.31
   Farnesyl diphosphate + 8 Isopentenyl diphosphate → 8 Diphosphate + Undecaprenyl diphosphate  (cytosol)
   Genes: SED_RS01565

38. URFGTT, EC 2.1.1.-
   2-Octaprenyl-6-methoxy-1,4-benzoquinone + S-Adenosyl-L-methionine → 2-Octaprenyl-3-methyl-6-methoxy-1,4-benzoquinone + S-Adenosyl-L-homocysteine + H+  (cytosol)
   Genes: 439851.8.4281_13.peg

Genes: SED_RS20735, SED_RS16480, WP_001574944.1, SED_RS01065, WP_000964141.1, SED_RS13825, SED_RS13820, WP_000372354.1, SED_RS10590, WP_000423763.1, SED_RS18560, SED_RS11655, 439851.8.4187_5_4.peg, SED_RS21160, WP_001272784.1, SED_RS22225, SED_RS10790, SED_RS17220, SED_RS18635, SED_RS01405, 439851.8.3600_3.peg, SED_RS20765, SED_RS20770, WP_001523512.1, SED_RS12010, SED_RS01055, SED_RS01080, WP_000016616.1, SED_RS01070, SED_RS01085, WP_000167219.1, WP_000919233.1, WP_000149781.1, SED_RS21835, WP_001281934.1, SED_RS17210, WP_001531378.1, SED_RS01565, 439851.8.4281_13.peg